Pyruvate metabolism in Micavibrio aeruginosavorus (strain ARL-13)
Subsystem of Path2Models BMID000000140406, a genome-scale metabolic model of Micavibrio aeruginosavorus (strain ARL-13). It holds 34 reactions and 41 genes.
The model assigns no subsystems; reactions are grouped by the KEGG pathway of their KEGG reaction, so a group may be only a fragment of its pathway. Arrows are two-way because the pipeline did not curate directions.

- CoA + acetoacetyl-CoA(4-) ⇌ 2 acetyl-CoA(4-) in the intracellular. Acetyl-CoA:acetyl-CoA C-acetyltransferase (EC 2.3.1.16, 2.3.1.9), encoded by MICA_858 or MICA_962.
- dihydrolipoylprotein + acetyl-CoA(4-) ⇌ CoA + [Dihydrolipoyllysine-residue acetyltransferase] S-acetyldihydrolipoyllysine in the intracellular. acetyl-CoA:enzyme N6-(dihydrolipoyl)lysine S-acetyltransferase (EC 2.3.1.12), encoded by MICA_1302 or MICA_1996 or MICA_1293 or MICA_1304 or MICA_1305 or MICA_663.
- H(+) + [Dihydrolipoyllysine-residue acetyltransferase] S-acetyldihydrolipoyllysine + Thiamine diphosphate ⇌ 2-Hydroxyethyl-ThPP + Enzyme N6-(lipoyl)lysine in the intracellular. R03270 (EC 1.2.4.1), encoded by MICA_1304 or MICA_1305 or MICA_1293 or MICA_1302 or MICA_1996 or MICA_663.
- H(+) + H(+) + pyruvate + Thiamine diphosphate ⇌ CO(2) + 2-Hydroxyethyl-ThPP in the intracellular. pyruvate:thiamin diphosphate acetaldehydetransferase (decarboxylating) (EC 1.2.4.1, 2.2.1.6, 4.1.1.1), encoded by MICA_1304 or MICA_1305 or MICA_791 or MICA_1293 or MICA_1302 or MICA_1996 or MICA_663 or MetaCyc_GJBW_1304_MONOMER.
- H(+) + oxaloacetate + phosphate ⇌ CO(2) + H2O + phosphoenolpyruvate in the intracellular. phosphate:oxaloacetate carboxy-lyase (adding phosphate;phosphoenolpyruvate-forming) (EC 4.1.1.31), encoded by MICA_1242.
- CO(2) + pyruvate + NADPH ⇌ NADP(+) + (S)-malate in the intracellular. (S)-Malate:NADP+ oxidoreductase(oxaloacetate-decarboxylating) (EC 1.1.1.38, 1.1.1.39, 1.1.1.40, 4.1.1.3), encoded by MICA_817 or MetaCyc_GJBW_817_MONOMER.
- H2O + fumarate(2-) ⇌ (S)-malate in the intracellular. (S)-malate hydro-lyase (fumarate-forming) (EC 4.2.1.2), encoded by MICA_967 or MetaCyc_GJBW_967_MONOMER.
- H(+) + NADH(2-) + oxaloacetate ⇌ NAD(+) + (S)-malate in the intracellular. (S)-malate:NAD+ oxidoreductase (EC 1.1.1.299, 1.1.1.37, 1.1.1.38), encoded by MICA_643 or MetaCyc_GJBW_643_MONOMER.
- NAD(+) + (S)-malate ⇌ NADH(2-) + CO(2) + pyruvate in the intracellular. (S)-malate:NAD+ oxidoreductase (decarboxylating) (EC 1.1.1.38, 1.1.1.39, 1.1.1.40, 4.1.1.3), encoded by MICA_817 or MetaCyc_GJBW_817_MONOMER.
- H(+) + CO(2) + reduced ferredoxin + acetyl-CoA(4-) ⇌ CoA + oxidized ferredoxin + pyruvate in the intracellular. pyruvate:ferredoxin 2-oxidoreductase (CoA-acetylating) (EC 1.2.7.-, 1.2.7.1), encoded by MICA_1293 or MICA_1302 or MICA_1304 or MICA_1305 or MICA_1996 or MICA_663 or MetaCyc_GJBW_892_MONOMER.
- pyruvate + ATP ⇌ H(+) + ADP + phosphoenolpyruvate in the intracellular. ATP:pyruvate 2-O-phosphotransferase (EC 2.7.1.40), encoded by MICA_2361 or MICA_1973 or MetaCyc_GJBW_2358_MONOMER.
- pyruvate + ATP + phosphate ⇌ H(+) + diphosphate(3-) + AMP + phosphoenolpyruvate in the intracellular. ATP:pyruvate,phosphate phosphotransferase (EC 2.7.9.1), encoded by MICA_777 or MetaCyc_GJBW_777_MONOMER.
- pyruvate + ribonucleoside triphosphate ⇌ ribonucleoside diphosphate + phosphoenolpyruvate in the intracellular. NTP:pyruvate O2-phosphotransferase (EC 2.7.1.40), encoded by MICA_2361.
- CO(2) + ADP + phosphoenolpyruvate ⇌ ATP + oxaloacetate in the intracellular. ATP:oxaloacetate carboxy-lyase (transphosphorylating;phosphoenolpyruvate-forming) (EC 4.1.1.49), encoded by MICA_1242.
- H(+) + oxaloacetate + GTP ⇌ CO(2) + GDP(2-) + phosphoenolpyruvate in the intracellular. GTP:oxaloacetate carboxy-lyase (adding GTP;phosphoenolpyruvate-forming) (EC 4.1.1.32), encoded by MICA_1242.
- H(+) + CO(2) + phosphoenolpyruvate + IDP ⇌ ITP(3-) + oxaloacetate in the intracellular. ITP:oxaloacetate carboxy-lyase (adding ITP; phosphoenolpyruvate-forming) (EC 4.1.1.32, 4.1.1.49), encoded by MICA_1242.
- H(+) + oxaloacetate + NADPH ⇌ NADP(+) + (S)-malate in the intracellular. (S)-malate:NADP+ oxidoreductase (EC 1.1.1.299, 1.1.1.82), encoded by MICA_643.
- H2O + pyruvate + ATP ⇌ 2 H(+) + AMP + phosphoenolpyruvate + phosphate in the intracellular. ATP:pyruvate,water phosphotransferase (EC 2.7.9.2), encoded by MICA_2361 or MetaCyc_GJBW_777_MONOMER.
- H(+) + acetate + ATP ⇌ diphosphate(3-) + acetyl AMP in the intracellular. ATP:acetate adenylyltransferase (EC 6.2.1.1), encoded by MICA_428.
- H(+) + AMP + acetyl-CoA(4-) ⇌ CoA + acetyl AMP in the intracellular. acetyl adenylate:CoA acetyltransferase (EC 6.2.1.1), encoded by MICA_428.
- CoA + pyruvate ⇌ acetyl-CoA(4-) + formate in the intracellular. Acetyl-CoA:formate C-acetyltransferase (EC 1.97.1.4, 2.3.1.54), encoded by MICA_1293 or MICA_1302 or MICA_1304 or MICA_1305 or MICA_1996 or MICA_663.
- H2O + acetyl-CoA(4-) + 3-methyl-2-oxobutanoate ⇌ H(+) + CoA + (2S)-2-isopropylmalate(2-) in the intracellular. acetyl-CoA:3-methyl-2-oxobutanoate C-acetyltransferase (thioester-hydrolysing, carboxymethyl-forming) (EC 2.3.3.13, 4.1.3.12), encoded by MICA_2329 or MetaCyc_GJBW_2326_MONOMER.
- H(+) + malonyl-CoA(5-) + ADP + phosphate ⇌ acetyl-CoA(4-) + ATP + bicarbonate in the intracellular. Acetyl-CoA:carbon-dioxide ligase (ADP-forming) (EC 6.4.1.2), encoded by MICA_139 or MICA_1465 or MICA_2263 or MICA_2264.
- CoA + acetate + ATP ⇌ acetyl-CoA(4-) + ADP + phosphate in the intracellular. Acetate:CoA ligase (ADP-forming) (EC 6.2.1.13), encoded by MICA_428.
- H(+) + NADH(2-) + acetyl-CoA(4-) ⇌ CoA + acetaldehyde + NAD(+) in the intracellular. acetaldehyde:NAD+ oxidoreductase (CoA-acetylating) (EC 1.2.1.10), encoded by MetaCyc_GJBW_1668_MONOMER.
- H2O + acetaldehyde + NAD(+) ⇌ 2 H(+) + NADH(2-) + acetate in the intracellular. Acetaldehyde:NAD+ oxidoreductase (EC 1.17.1.4, 1.2.1.18, 1.2.1.19, 1.2.1.21, 1.2.1.22, 1.2.1.24, 1.2.1.28, 1.2.1.3, 1.2.1.31, 1.2.1.32, 1.2.1.36, 1.2.1.39, 1.2.1.41, 1.2.1.46, 1.2.1.47, 1.2.1.48, 1.2.1.5, 1.2.1.69, 1.2.1.8, 1.5.1.12), encoded by MetaCyc_GJBW_1668_MONOMER.
- acetyl phosphate(2-) + ADP ⇌ acetate + ATP in the intracellular. ATP:acetate phosphotransferase (EC 2.7.2.1, 2.7.2.15), no gene assigned.
- H(+) + NADH(2-) + Enzyme N6-(lipoyl)lysine ⇌ dihydrolipoylprotein + NAD(+) in the intracellular. enzyme N6-(dihydrolipoyl)lysine:NAD+ oxidoreductase (EC 1.8.1.4), encoded by MICA_1293 or MICA_663 or MICA_654 or MICA_658 or MICA_1997 or MICA_1302 or MICA_1304 or MICA_1305 or MICA_1996.
- H(+) + NADH(2-) + methylglyoxal ⇌ NAD(+) + (R)-lactaldehyde in the intracellular. (R)-Lactaldehyde:NAD+ oxidoreductase (EC 1.1.1.21, 1.1.1.78, 1.1.1.79), encoded by MICA_240.
- H(+) + NADH(2-) + pyruvate ⇌ (S)-lactate + NAD(+) in the intracellular. (S)-Lactate:NAD+ oxidoreductase (EC 1.1.1.27), encoded by MetaCyc_GJBW_643_MONOMER.
- H(+) + NADH(2-) + pyruvate ⇌ (R)-lactate + NAD(+) in the intracellular. (R)-Lactate:NAD+ oxidoreductase (EC 1.1.1.28), encoded by MetaCyc_GJBW_100_MONOMER.
- H(+) + (R)-lactate + glutathione ⇌ (R)-S-lactoylglutathionate(1-) + H2O in the intracellular. (R)-S-Lactoylglutathione hydrolase (EC 3.1.2.6), encoded by MetaCyc_GJBW_273_MONOMER.
- CoA + acetyl phosphate(2-) ⇌ acetyl-CoA(4-) + phosphate in the intracellular. acetyl-CoA:phosphate acetyltransferase (EC 2.3.1.8), encoded by MetaCyc_GJBW_817_MONOMER.
- succinate(2-) + Ubiquinone ⇌ Ubiquinol + fumarate(2-) in the intracellular. Succinate:ubiquinone oxidoreductase (EC 1.3.5.1), encoded by MICA_1919 or MICA_1923 or MICA_1924 or MICA_1925.

Genes: MICA_1304, MICA_1305, MICA_791, MICA_1293, MICA_1302, MICA_1996, MICA_663, MetaCyc_GJBW_1304_MONOMER, MICA_2361, MICA_1973, MetaCyc_GJBW_2358_MONOMER, MICA_654, MICA_658, MICA_1997, MICA_967, MetaCyc_GJBW_967_MONOMER, MICA_643, MetaCyc_GJBW_643_MONOMER, MICA_858, MICA_962, MICA_2329, MetaCyc_GJBW_2326_MONOMER, MICA_1242, MICA_777, MetaCyc_GJBW_777_MONOMER, MICA_817, MetaCyc_GJBW_817_MONOMER, MICA_428, MICA_139, MICA_1465, MICA_2263, MICA_2264, MICA_240, MetaCyc_GJBW_892_MONOMER, MICA_1919, MICA_1923, MICA_1924, MICA_1925, MetaCyc_GJBW_273_MONOMER, MetaCyc_GJBW_100_MONOMER, MetaCyc_GJBW_1668_MONOMER